1841133.4 (emmamglass/bacterialvaginosis_interactions): Propanoate metabolism
Organism: Gardnerella sp. 26-12
4 reactions and 4 genes.
The model file names no subsystems; reactions are grouped by the subsystem or pathway that their identifiers have in BiGG, VMH, KEGG or MetaCyc, so a group may be only a fragment of its pathway.
The model names genes by KEGG entries, such as gva:HMPREF0424_0623. These are probably homologs, not this organism's own genes.

1. ATP:propanoate phosphotransferase (rxn28091_c), EC 2.7.2.1, 2.7.2.15
   Propionate + ATP <-> Propionyl phosphate + ADP  (cytosol)
   Genes: gva:HMPREF0424_0623

2. PTAALT-RXN (rxn28107_c), EC 2.3.1.-, 2.3.1.222, 2.3.1.8
   Phosphate + Propionyl-CoA <-> CoA + Propionyl phosphate  (cytosol)
   Genes: gva:HMPREF0424_0624

3. 2-Hydroxybutyrate:NAD+ oxidoreductase (rxn00741_c), EC 1.1.1.27
   2-Hydroxybutyrate + NAD <-> 2-Oxobutyrate + NADH + H+  (cytosol)
   Genes: gva:HMPREF0424_0663

4. 2-Oxobutanoate formate lyase (rxn35425_c), EC 2.3.1.-, 2.3.1.54
   CoA + 2-Oxobutyrate <-> Formate + Propionyl-CoA  (cytosol)
   Genes: gva:HMPREF0424_0886

Genes: gva:HMPREF0424_0623, gva:HMPREF0424_0663, gva:HMPREF0424_0886, gva:HMPREF0424_0624